Pathway: Metabolic pathways - Longicatena caecimuris (part 4 of 5)
KEGG pathway lcg01100
Organism: Longicatena caecimuris (Prokaryotes > Bacteria > other Bacillota > Longicatena)
Projected from a reference pathway through KEGG orthologs, so not all of it need apply to this organism.

Further reactions
* L-Aspartate <=> D-Aspartate (R00491, EC 5.1.1.13). Catalysed by aspartate racemase: L3BBH23_04810.
* Acetaldehyde <=> Acetate. Acetaldehyde + NAD+ + H2O <=> Acetate + NADH + H+ (R00710, EC 1.2.1.3). Catalysed by aldehyde dehydrogenase (NAD+): L3BBH23_18570.
* (S)-Lactate <=> Lactoyl-CoA. Lactoyl-CoA + Propanoate <=> (S)-Lactate + Propanoyl-CoA (R01449, EC 2.8.3.1). Catalysed by propionate CoA-transferase: L3BBH23_12510.
* (S)-Lactate <=> (R)-Lactate (R01450, EC 5.1.2.1). Catalysed by lactate racemase: L3BBH23_08110.
* Pyruvate <=> Acetyl-CoA. Acetyl-CoA + Formate <=> CoA + Pyruvate (R00212, EC 2.3.1.54). Catalysed by formate C-acetyltransferase: pflB (L3BBH23_07640).
* Pyruvate <=> (S)-Lactate. (S)-Lactate + NAD+ <=> Pyruvate + NADH + H+ (R00703, EC 1.1.1.27). Catalysed by L-lactate dehydrogenase: ldh2 (L3BBH23_21270).
* Pyruvate <=> L-Cysteine. L-Cysteine + H2O <=> Hydrogen sulfide + Pyruvate + Ammonia (R00782, EC 4.4.1.13). Catalysed by cysteine-S-conjugate beta-lyase: PatB, malY.
* L-Cystine <=> Thiocysteine. L-Cystine + H2O <=> Pyruvate + Ammonia + Thiocysteine (R02408, EC 4.4.1.13). Catalysed by cysteine-S-conjugate beta-lyase: PatB, malY.
* D-Alanine <=> D-Alanyl-D-alanine. ATP + 2 D-Alanine <=> ADP + Orthophosphate + D-Alanyl-D-alanine (R01150, EC 6.3.2.4). Catalysed by D-alanine-D-alanine ligase: ddl (L3BBH23_22630).
* L-Cysteine + [Enzyme]-cysteine <=> [Enzyme]-S-sulfanylcysteine. [Enzyme]-cysteine + L-Cysteine <=> [Enzyme]-S-sulfanylcysteine + L-Alanine (R07460, EC 2.8.1.7). Catalysed by cysteine desulfurase: L3BBH23_15630.
* Phosphoenolpyruvate <=> Pyruvate. Nucleoside triphosphate + Pyruvate <=> NDP + Phosphoenolpyruvate (R02320, EC 2.7.1.40). Catalysed by pyruvate kinase: L3BBH23_10290, pyk.
* 5'-Methylthioadenosine <=> 5'-S-Methyl-5'-thioinosine. 5'-Methylthioadenosine + H2O <=> 5'-S-Methyl-5'-thioinosine + Ammonia (R09660, EC 3.5.4.31). Catalysed by 5-methylthioadenosine/S-adenosylhomocysteine deaminase: L3BBH23_19970.
* 2-Methylpropanoyl-CoA <=> 2-Methylprop-2-enoyl-CoA. 2-Methylpropanoyl-CoA + Acceptor <=> 2-Methylprop-2-enoyl-CoA + Reduced acceptor (R02661, EC 1.3.8.1). Catalysed by butyryl-CoA dehydrogenase: bcd2.
* (S)-3-Hydroxyisobutyrate <=> (S)-Methylmalonate semialdehyde. (S)-3-Hydroxyisobutyrate + NAD+ <=> (S)-Methylmalonate semialdehyde + NADH + H+ (R05066, EC 1.1.1.31). Catalysed by 3-hydroxyisobutyrate dehydrogenase: L3BBH23_10910.
* (S)-Methylmalonate semialdehyde <=> Methylmalonate. (S)-Methylmalonate semialdehyde + NAD+ + H2O <=> Methylmalonate + NADH + H+ (R03869, EC 1.2.1.3). Catalysed by aldehyde dehydrogenase (NAD+): L3BBH23_18570.
* (S)-4-Hydroxymandelate <=> 4-Hydroxyphenylglyoxylate. (S)-4-Hydroxymandelate + Oxygen <=> 4-Hydroxyphenylglyoxylate + Hydrogen peroxide (R06633, EC 1.1.3.46). Catalysed by 4-hydroxymandelate oxidase: L3BBH23_07350.
* D-Fructose 6-phosphate <=> D-Fructose 1,6-bisphosphate. Diphosphate + D-Fructose 6-phosphate <=> Orthophosphate + D-Fructose 1,6-bisphosphate (R00764, EC 2.7.1.90). Catalysed by diphosphate-dependent phosphofructokinase: pfp (L3BBH23_09970).
* GTP <=> Guanosine 3'-diphosphate 5'-triphosphate. ATP + GTP <=> AMP + Guanosine 3'-diphosphate 5'-triphosphate (R00429, EC 2.7.6.5). Catalysed by GTP diphosphokinase / guanosine-3',5'-bis(diphosphate) 3'-diphosphatase: relA (L3BBH23_15580); GTP pyrophosphokinase: L3BBH23_04000.
* Guanosine 3',5'-bis(diphosphate) <=> GDP. Guanosine 3',5'-bis(diphosphate) + H2O <=> GDP + Diphosphate (R00336, EC 3.1.7.2). Catalysed by GTP diphosphokinase / guanosine-3',5'-bis(diphosphate) 3'-diphosphatase: relA.
* GDP <=> GTP. GTP + Pyruvate <=> GDP + Phosphoenolpyruvate (R00430, EC 2.7.1.40). Catalysed by pyruvate kinase: L3BBH23_10290, pyk.
* Guanine <=> GMP. GMP + Diphosphate <=> Guanine + 5-Phospho-alpha-D-ribose 1-diphosphate (R01229, EC 2.4.2.22, 2.4.2.8). Catalysed by hypoxanthine phosphoribosyltransferase: hpt (L3BBH23_01000); xanthine phosphoribosyltransferase: xpt1 (L3BBH23_12730).
* Xanthine <=> Xanthosine 5'-phosphate. Xanthosine 5'-phosphate + Diphosphate <=> Xanthine + 5-Phospho-alpha-D-ribose 1-diphosphate (R02142, EC 2.4.2.22, 2.4.2.8). Catalysed by hypoxanthine phosphoribosyltransferase: hpt; xanthine phosphoribosyltransferase: xpt1.
* Xanthosine 5'-phosphate <=> Xanthosine. Xanthosine 5'-phosphate + H2O <=> Xanthosine + Orthophosphate (R02719, EC 3.1.3.5). Catalysed by 5'-nucleotidase: L3BBH23_14260.
* Xanthosine <=> Xanthine. Xanthosine + Orthophosphate <=> Xanthine + alpha-D-Ribose 1-phosphate (R02297, EC 2.4.2.1). Catalysed by purine-nucleoside phosphorylase: punA; purine-nucleoside phosphorylase: L3BBH23_22410.
* dGTP <=> Deoxyguanosine. dGTP + H2O <=> Deoxyguanosine + Triphosphate (R01856, EC 3.1.5.1). Catalysed by dGTPase: L3BBH23_22260.
* Deoxyguanosine <=> dGMP. dGMP + H2O <=> Deoxyguanosine + Orthophosphate (R01968, EC 3.1.3.5). Catalysed by 5'-nucleotidase: L3BBH23_14260.
* Deoxyguanosine <=> Guanine. Deoxyguanosine + Orthophosphate <=> Guanine + 2-Deoxy-D-ribose 1-phosphate (R01969, EC 2.4.2.1). Catalysed by purine-nucleoside phosphorylase: punA; purine-nucleoside phosphorylase: L3BBH23_22410.
* GTP <=> dGTP. GTP + Formate <=> dGTP + CO2 + H2O (R11633, EC 1.1.98.6). Catalysed by ribonucleoside-triphosphate reductase (formate): nrdD_1 (L3BBH23_09490), nrdD_2 (L3BBH23_26990).
* Dihydrofolate <=> Folate. Dihydrofolate + NAD+ <=> Folate + NADH + H+ (R02235, EC 1.5.1.3). Catalysed by dihydrofolate reductase: folA.
* Folate <=> Tetrahydrofolate. Tetrahydrofolate + 2 NAD+ <=> Folate + 2 NADH + 2 H+ (R00937, EC 1.5.1.3). Catalysed by dihydrofolate reductase: folA.
* Folinic acid <=> 5,10-Methenyltetrahydrofolate. ATP + Folinic acid + H+ <=> ADP + Orthophosphate + 5,10-Methenyltetrahydrofolate (R02301, EC 6.3.3.2). Catalysed by 5-formyltetrahydrofolate cyclo-ligase: L3BBH23_16290.
* Tetrahydrofolate <=> 10-Formyltetrahydrofolate. L-Methionyl-tRNA + 10-Formyltetrahydrofolate <=> Tetrahydrofolate + N-Formylmethionyl-tRNA (R03940, EC 2.1.2.9). Catalysed by methionyl-tRNA formyltransferase: fmt (L3BBH23_13590).
* Tetrahydrofolate <=> 5,10-Methenyltetrahydrofolate. 5'-Phosphoribosylglycinamide + 5,10-Methenyltetrahydrofolate + H2O <=> 5'-Phosphoribosyl-N-formylglycinamide + Tetrahydrofolate (R04326, EC 2.1.2.2). Catalysed by phosphoribosylglycinamide formyltransferase 1: purN.
* Folate <=> Tetrahydrofolate. Tetrahydrofolate + 2 NADP+ <=> Folate + 2 NADPH + 2 H+ (R00940, EC 1.5.1.3). Catalysed by dihydrofolate reductase: folA.
* Dihydrofolate <=> Folate. Dihydrofolate + NADP+ <=> Folate + NADPH + H+ (R02236, EC 1.5.1.3). Catalysed by dihydrofolate reductase: folA.
* L-Methionine <=> Methanethiol. O-Acetyl-L-homoserine + Methanethiol <=> L-Methionine + Acetate (R00651, EC 2.5.1.49). Catalysed by O-acetylhomoserine (thiol)-lyase: L3BBH23_16520.
* Thiosulfate <=> Sulfite. Thiosulfate + Cyanide ion <=> Sulfite + Thiocyanate (R01931, EC 2.8.1.1). Catalysed by thiosulfate sulfurtransferase: L3BBH23_09200.
* Adenosine <=> Adenine. Adenosine + Orthophosphate <=> Adenine + alpha-D-Ribose 1-phosphate (R01561, EC 2.4.2.1). Catalysed by purine-nucleoside phosphorylase: punA; purine-nucleoside phosphorylase: L3BBH23_22410; purine-nucleoside/S-methyl-5'-thioadenosine phosphorylase / adenosine deaminase: ylmD.
* AMP <=> Adenine. AMP + Diphosphate <=> Adenine + 5-Phospho-alpha-D-ribose 1-diphosphate (R00190, EC 2.4.2.7). Catalysed by adenine phosphoribosyltransferase: apt (L3BBH23_15590).
* 3',5'-Cyclic AMP <=> AMP. 3',5'-Cyclic AMP + H2O <=> AMP (R00191, EC 3.1.4.53). Catalysed by 3',5'-cyclic-AMP phosphodiesterase: L3BBH23_20780.
* dATP <=> dADP. dATP + Pyruvate <=> dADP + Phosphoenolpyruvate (R01138, EC 2.7.1.40). Catalysed by pyruvate kinase: L3BBH23_10290, pyk.
* dADP <=> dAMP. ATP + dAMP <=> ADP + dADP (R01547, EC 2.7.4.3). Catalysed by adenylate kinase: adk.
* dAMP <=> Deoxyadenosine. dAMP + H2O <=> Deoxyadenosine + Orthophosphate (R02088, EC 3.1.3.5). Catalysed by 5'-nucleotidase: L3BBH23_14260.
* Deoxyadenosine <=> Deoxyinosine. Deoxyadenosine + H2O <=> Deoxyinosine + Ammonia (R02556, EC 3.5.4.4). Catalysed by adenosine deaminase: L3BBH23_17800.
* Deoxyadenosine <=> Adenine. Deoxyadenosine + Orthophosphate <=> Adenine + 2-Deoxy-D-ribose 1-phosphate (R02557, EC 2.4.2.1). Catalysed by purine-nucleoside phosphorylase: punA; purine-nucleoside phosphorylase: L3BBH23_22410.
* ATP <=> dATP. ATP + Formate <=> dATP + CO2 + H2O (R11634, EC 1.1.98.6). Catalysed by ribonucleoside-triphosphate reductase (formate): nrdD_1, nrdD_2.
* Sulfite <=> Hydrogen sulfide. Sulfite + 3 NADH + 3 H+ <=> Hydrogen sulfide + 3 NAD+ + 3 H2O (R10146). Catalysed by anaerobic sulfite reductase subunit C: L3BBH23_25620; anaerobic sulfite reductase subunit A: asrA; anaerobic sulfite reductase subunit B: asrB.
* L-Methionine <=> L-Methionine S-oxide. L-Methionine + Thioredoxin disulfide + H2O <=> L-Methionine S-oxide + Thioredoxin (R02025, EC 1.8.4.14). Catalysed by L-methionine (R)-S-oxide reductase: L3BBH23_05900.
* Cob(I)yrinate a,c diamide <=> Adenosyl cobyrinate a,c diamide. Cob(I)yrinate a,c diamide + ATP <=> Adenosyl cobyrinate a,c diamide + Triphosphate (R05220, EC 2.5.1.17). Catalysed by cob(I)alamin adenosyltransferase: L3BBH23_08130, L3BBH23_15430; cob(I)alamin adenosyltransferase: L3BBH23_05030.
* 1-(5'-Phosphoribosyl)-5-amino-4-imidazolecarboxamide <=> 5-Amino-4-imidazolecarboxyamide. 1-(5'-Phosphoribosyl)-5-amino-4-imidazolecarboxamide + Diphosphate <=> 5-Amino-4-imidazolecarboxyamide + 5-Phospho-alpha-D-ribose 1-diphosphate (R04378, EC 2.4.2.7). Catalysed by adenine phosphoribosyltransferase: apt.
* Hypoxanthine <=> Deoxyinosine. Deoxyinosine + Orthophosphate <=> Hypoxanthine + 2-Deoxy-D-ribose 1-phosphate (R02748, EC 2.4.2.1). Catalysed by purine-nucleoside phosphorylase: punA; purine-nucleoside phosphorylase: L3BBH23_22410.
* IMP <=> Hypoxanthine. IMP + Diphosphate <=> Hypoxanthine + 5-Phospho-alpha-D-ribose 1-diphosphate (R01132, EC 2.4.2.8). Catalysed by hypoxanthine phosphoribosyltransferase: hpt.
* Dimethylallyl diphosphate <=> tRNA containing 6-isopentenyladenosine. Dimethylallyl diphosphate + tRNA adenine <=> Diphosphate + tRNA containing 6-isopentenyladenosine (R01122, EC 2.5.1.75). Catalysed by tRNA dimethylallyltransferase: miaA (L3BBH23_00230).
* 2-Oxobutanoate <=> Propanoyl-CoA. 2-Oxobutanoate + CoA <=> Propanoyl-CoA + Formate (R06987, EC 2.3.1.54). Catalysed by formate C-acetyltransferase: pflB.
* D-Fructose 1-phosphate <=> Glycerone phosphate. D-Fructose 1-phosphate <=> Glycerone phosphate + D-Glyceraldehyde (R02568, EC 4.1.2.13). Catalysed by fructose-bisphosphate aldolase, class I: fda; fructose-bisphosphate aldolase, class II: L3BBH23_02460, L3BBH23_07000, L3BBH23_07010, fba, L3BBH23_08630, L3BBH23_27630.
* D-Fructose 1-phosphate <=> D-Fructose 1,6-bisphosphate. ATP + D-Fructose 1-phosphate <=> ADP + D-Fructose 1,6-bisphosphate (R13203, EC 2.7.1.56). Catalysed by 1-phosphofructokinase: fruK (L3BBH23_25040).
* D-Mannose <=> D-Mannose 6-phosphate. Protein N(pi)-phospho-L-histidine + D-Mannose <=> Protein histidine + D-Mannose 6-phosphate (R02630, EC 2.7.1.191). Catalysed by mannose PTS system EIIA component: L3BBH23_01760, L3BBH23_07430, L3BBH23_27950; mannose PTS system EIIAB component: L3BBH23_07460; mannose PTS system EIIC component: L3BBH23_07440, PTS-EII_2 (L3BBH23_27930); mannose PTS system EIID component: L3BBH23_07450, PTS-EII_1 (L3BBH23_27920).
* D-Fructose <=> D-Fructose 1-phosphate. Protein N(pi)-phospho-L-histidine + D-Fructose <=> Protein histidine + D-Fructose 1-phosphate (R03232, EC 2.7.1.202). Catalysed by fructose PTS system EIIA component: L3BBH23_08640, L3BBH23_11370, L3BBH23_22290, L3BBH23_27680, L3BBH23_27760; fructose PTS system EIIB component: L3BBH23_06980, L3BBH23_08650, L3BBH23_27670, L3BBH23_27750; fructose PTS system EIIBC or EIIC component: L3BBH23_06990, L3BBH23_08660, L3BBH23_11380, L3BBH23_27660, L3BBH23_27740.
* beta-D-Glucose <=> beta-D-Glucose 6-phosphate. ATP + beta-D-Glucose <=> ADP + beta-D-Glucose 6-phosphate (R01600, EC 2.7.1.2). Catalysed by glucokinase: L3BBH23_07020, glcK.
* alpha-D-Glucose 6-phosphate <=> alpha-D-Glucose. Protein N(pi)-phospho-L-histidine + D-Glucose <=> Protein histidine + alpha-D-Glucose 6-phosphate (R02738, EC 2.7.1.199). Catalysed by sugar PTS system EIIA component: L3BBH23_01230, L3BBH23_08000, L3BBH23_10110, L3BBH23_16170, L3BBH23_23730.
* CTP <=> CMP. CTP + H2O <=> CMP + Diphosphate (R00515, EC 3.6.1.-). Catalysed by nucleoside triphosphate pyrophosphatase: maf (L3BBH23_24740).
* CMP <=> Cytidine. CMP + H2O <=> Cytidine + Orthophosphate (R00511, EC 3.1.3.5). Catalysed by 5'-nucleotidase: L3BBH23_14260.
* Cytidine <=> Uridine. Cytidine + H2O <=> Uridine + Ammonia (R01878, EC 3.5.4.5). Catalysed by cytidine deaminase: cdd (L3BBH23_14850).
* Uracil <=> Pseudouridine 5'-phosphate. Uracil + D-Ribose 5-phosphate <=> Pseudouridine 5'-phosphate + H2O (R01055, EC 4.2.1.70). Catalysed by pseudouridylate synthase: L3BBH23_16130.
* Cytidine <=> Cytosine. Cytidine + Orthophosphate <=> Cytosine + alpha-D-Ribose 1-phosphate (R02296, EC 2.4.2.2). Catalysed by pyrimidine-nucleoside phosphorylase: deoA.
* CMP <=> Cytidine. ATP + Cytidine <=> ADP + CMP (R00513, EC 2.7.1.48). Catalysed by uridine kinase: L3BBH23_09750, udk (L3BBH23_12910).
* CMP <=> Cytidine. UTP + Cytidine <=> UDP + CMP (R00516). Catalysed by uridine kinase: L3BBH23_09750, udk.
* CMP <=> Cytidine. GTP + Cytidine <=> GDP + CMP (R00517, EC 2.7.1.48). Catalysed by uridine kinase: L3BBH23_09750, udk.
* CMP <=> Cytidine. dATP + Cytidine <=> dADP + CMP (R01548). Catalysed by uridine kinase: L3BBH23_09750, udk.
* CMP <=> Cytidine. dGTP + Cytidine <=> dGDP + CMP (R02091). Catalysed by uridine kinase: L3BBH23_09750, udk.
* CMP <=> Cytidine. dCTP + Cytidine <=> dCDP + CMP (R02371). Catalysed by uridine kinase: L3BBH23_09750, udk.
* CMP <=> Cytidine. dUTP + Cytidine <=> dUDP + CMP (R02372). Catalysed by uridine kinase: L3BBH23_09750, udk.
* CDP <=> CMP. ATP + CMP <=> ADP + CDP (R00512, EC 2.7.4.25). Catalysed by CMP/dCMP kinase: cmk (L3BBH23_14560).
* dUDP <=> dUMP. ATP + dUMP <=> ADP + dUDP (R02098, EC 2.7.4.9). Catalysed by dTMP kinase: tmk.
* dUMP <=> dCMP. dCMP + H2O <=> dUMP + Ammonia (R01663, EC 3.5.4.12). Catalysed by dCMP deaminase: L3BBH23_12030.
* dUTP <=> UTP. UTP + Formate <=> dUTP + CO2 + H2O (R11635, EC 1.1.98.6). Catalysed by ribonucleoside-triphosphate reductase (formate): nrdD_1, nrdD_2.
* CTP <=> dCTP. CTP + Formate <=> dCTP + CO2 + H2O (R11636, EC 1.1.98.6). Catalysed by ribonucleoside-triphosphate reductase (formate): nrdD_1, nrdD_2.
* L-Serine <=> Dehydroalanine. L-Serine <=> Dehydroalanine + H2O (R00590, EC 4.3.1.17). Catalysed by L-serine dehydratase: L3BBH23_12960.
* L-Serine <=> 5,10-Methylenetetrahydromethanopterin. L-Serine + 5,6,7,8-Tetrahydromethanopterin <=> 5,10-Methylenetetrahydromethanopterin + Glycine + H2O (R09099, EC 2.1.2.1). Catalysed by glycine hydroxymethyltransferase: glyA.
* Chitobiose <=> N-Acetyl-D-glucosamine. Chitobiose + H2O <=> 2 N-Acetyl-D-glucosamine (R00022, EC 3.2.1.52). Catalysed by beta-N-acetylhexosaminidase: L3BBH23_05390.
* Hydroxyproline <=> L-1-Pyrroline-3-hydroxy-5-carboxylate. Hydroxyproline + NAD+ <=> L-1-Pyrroline-3-hydroxy-5-carboxylate + NADH + H+ (R03291, EC 1.5.1.2). Catalysed by pyrroline-5-carboxylate reductase: proC.
* Hydroxyproline <=> L-1-Pyrroline-3-hydroxy-5-carboxylate. Hydroxyproline + NADP+ <=> L-1-Pyrroline-3-hydroxy-5-carboxylate + NADPH + H+ (R03293, EC 1.5.1.2). Catalysed by pyrroline-5-carboxylate reductase: proC.
* alpha-D-Ribose 1-phosphate <=> D-Ribose 5-phosphate (R01057, EC 5.4.2.2, 5.4.2.7). Catalysed by phosphoglucomutase: L3BBH23_02880; phosphopentomutase: deoB (L3BBH23_14400).
* UMP <=> UTP. UTP + H2O <=> UMP + Diphosphate (R00662, EC 3.6.1.-). Catalysed by nucleoside triphosphate pyrophosphatase: maf.
* UMP <=> Uridine. UMP + H2O <=> Uridine + Orthophosphate (R00963, EC 3.1.3.5). Catalysed by 5'-nucleotidase: L3BBH23_14260.
* UMP <=> Uracil. UMP + Diphosphate <=> Uracil + 5-Phospho-alpha-D-ribose 1-diphosphate (R00966, EC 2.4.2.9). Catalysed by uracil phosphoribosyltransferase: upp (L3BBH23_00720); pyrimidine operon attenuation protein / uracil phosphoribosyltransferase: pyrR (L3BBH23_06380).
* UMP <=> Uridine. UTP + Uridine <=> UDP + UMP (R00967). Catalysed by uridine kinase: L3BBH23_09750, udk.
* UMP <=> Uridine. GTP + Uridine <=> GDP + UMP (R00968, EC 2.7.1.48). Catalysed by uridine kinase: L3BBH23_09750, udk.
* UMP <=> Uridine. ITP + Uridine <=> IDP + UMP (R00970). Catalysed by uridine kinase: L3BBH23_09750, udk.
* UMP <=> Uridine. dGTP + Uridine <=> dGDP + UMP (R01880). Catalysed by uridine kinase: L3BBH23_09750, udk.
* UMP <=> Uridine. dTTP + Uridine <=> dTDP + UMP (R02097). Catalysed by uridine kinase: L3BBH23_09750, udk.
* UMP <=> Uridine. dCTP + Uridine <=> dCDP + UMP (R02327). Catalysed by uridine kinase: L3BBH23_09750, udk.
* UMP <=> Uridine. dUTP + Uridine <=> dUDP + UMP (R02332). Catalysed by uridine kinase: L3BBH23_09750, udk.
* Thiamin diphosphate <=> Thiamin monophosphate. Thiamin diphosphate + H2O <=> Thiamin monophosphate + Orthophosphate (R00615, EC 3.6.1.15, 3.6.1.-). Catalysed by nucleoside-triphosphatase: L3BBH23_10560; ribosome biogenesis GTPase / thiamine phosphate phosphatase: rsgA.
* Thiamin diphosphate <=> Thiamin triphosphate. Thiamin diphosphate + ADP <=> Thiamin triphosphate + AMP (R11319, EC 2.7.4.3). Catalysed by adenylate kinase: adk.
* Inositol 1-phosphate <=> myo-Inositol. Inositol 1-phosphate + H2O <=> myo-Inositol + Orthophosphate (R01185, EC 3.1.3.25). Catalysed by myo-inositol-1(or 4)-monophosphatase: suhB.
* meso-2,6-Diaminoheptanedioate <=> UDP-N-acetylmuramoyl-L-alanyl-gamma-D-glutamyl-meso-2,6-diaminopimelate. ATP + UDP-N-acetylmuramoyl-L-alanyl-D-glutamate + meso-2,6-Diaminoheptanedioate <=> ADP + Orthophosphate + UDP-N-acetylmuramoyl-L-alanyl-gamma-D-glutamyl-meso-2,6-diaminopimelate (R02788, EC 6.3.2.13). Catalysed by UDP-N-acetylmuramoyl-L-alanyl-D-glutamate--2,6-diaminopimelate ligase: murE_1 (L3BBH23_15050), murE_2 (L3BBH23_20260).
* UDP-N-acetylmuramoyl-L-alanyl-gamma-D-glutamyl-meso-2,6-diaminopimelate <=> UDP-N-acetylmuramoyl-L-alanyl-D-glutamyl-6-carboxy-L-lysyl-D-alanyl-D-alanine. ATP + UDP-N-acetylmuramoyl-L-alanyl-gamma-D-glutamyl-meso-2,6-diaminopimelate + D-Alanyl-D-alanine <=> ADP + Orthophosphate + UDP-N-acetylmuramoyl-L-alanyl-D-glutamyl-6-carboxy-L-lysyl-D-alanyl-D-alanine (R04617, EC 6.3.2.10). Catalysed by UDP-N-acetylmuramoyl-tripeptide--D-alanyl-D-alanine ligase: murF (L3BBH23_19080), L3BBH23_22640.
* UDP-N-acetylmuramoyl-L-alanyl-D-glutamyl-6-carboxy-L-lysyl-D-alanyl-D-alanine <=> Undecaprenyl-diphospho-N-acetylmuramoyl-L-alanyl-D-glutamyl-meso-2,6-diaminopimeloyl-D-alanyl-D-alanine. UDP-N-acetylmuramoyl-L-alanyl-D-glutamyl-6-carboxy-L-lysyl-D-alanyl-D-alanine + di-trans,poly-cis-Undecaprenyl phosphate <=> UMP + Undecaprenyl-diphospho-N-acetylmuramoyl-L-alanyl-D-glutamyl-meso-2,6-diaminopimeloyl-D-alanyl-D-alanine (R05630, EC 2.7.8.13). Catalysed by phospho-N-acetylmuramoyl-pentapeptide-transferase: mraY (L3BBH23_20250).
* Undecaprenyl-diphospho-N-acetylmuramoyl-L-alanyl-D-glutamyl-meso-2,6-diaminopimeloyl-D-alanyl-D-alanine <=> Undecaprenyl-diphospho-N-acetylmuramoyl-(N-acetylglucosamine)-L-alanyl-D-glutamyl-meso-2,6-diaminopimeloyl-D-alanyl-D-alanine. Undecaprenyl-diphospho-N-acetylmuramoyl-L-alanyl-D-glutamyl-meso-2,6-diaminopimeloyl-D-alanyl-D-alanine + UDP-N-acetyl-alpha-D-glucosamine <=> Undecaprenyl-diphospho-N-acetylmuramoyl-(N-acetylglucosamine)-L-alanyl-D-glutamyl-meso-2,6-diaminopimeloyl-D-alanyl-D-alanine + UDP (R05032, EC 2.4.1.227). Catalysed by UDP-N-acetylglucosamine--N-acetylmuramyl-(pentapeptide) pyrophosphoryl-undecaprenol N-acetylglucosamine transferase: murG (L3BBH23_18040).
* alpha,alpha'-Trehalose 6-phosphate <=> D-Glucose. H2O + alpha,alpha'-Trehalose 6-phosphate <=> D-Glucose + D-Glucose 6-phosphate (R00837, EC 3.2.1.122). Catalysed by maltose-6'-phosphate glucosidase: malH (L3BBH23_08120).
* D-Glucuronolactone <=> D-Glucarate. D-Glucuronolactone + NAD+ + 2 H2O <=> D-Glucarate + NADH + H+ (R02957, EC 1.2.1.3). Catalysed by aldehyde dehydrogenase (NAD+): L3BBH23_18570.
* Indole-3-acetaldehyde <=> Indole-3-acetate. Indole-3-acetaldehyde + NAD+ + H2O <=> Indole-3-acetate + NADH + H+ (R02678, EC 1.2.1.3). Catalysed by aldehyde dehydrogenase (NAD+): L3BBH23_18570.
* Phenylacetyl-CoA <=> Phenylacetic acid. Phenylacetyl-CoA + H2O <=> Phenylacetic acid + CoA (R09840, EC 3.1.2.-). Catalysed by acyl-CoA thioesterase: L3BBH23_24990.
* Nicotinate D-ribonucleotide <=> Nicotinate. Nicotinate D-ribonucleotide + Diphosphate + ADP + Orthophosphate <=> Nicotinate + 5-Phospho-alpha-D-ribose 1-diphosphate + ATP + H2O + H+ (R01724, EC 6.3.4.21). Catalysed by nicotinate phosphoribosyltransferase: L3BBH23_17250.
* Nicotinate D-ribonucleotide <=> Deamino-NAD+. Deamino-NAD+ + H2O <=> AMP + Nicotinate D-ribonucleotide (R03004, EC 3.6.1.22). Catalysed by NAD+ diphosphatase: L3BBH23_01490.
* Nicotinate D-ribonucleotide <=> Nicotinate D-ribonucleoside. Nicotinate D-ribonucleotide + H2O <=> Nicotinate D-ribonucleoside + Orthophosphate (R03346, EC 3.1.3.5). Catalysed by 5'-nucleotidase: L3BBH23_14260.
* Nicotinate D-ribonucleoside <=> Nicotinate. Nicotinate D-ribonucleoside + Orthophosphate <=> Nicotinate + alpha-D-Ribose 1-phosphate + H+ (R02295, EC 2.4.2.1). Catalysed by purine-nucleoside phosphorylase: punA; purine-nucleoside phosphorylase: L3BBH23_22410.
* NAD+ <=> NADP+. ATP + NAD+ <=> ADP + NADP+ (R00104, EC 2.7.1.23). Catalysed by NAD+ kinase: ppnK (L3BBH23_00180).
* NAD+ <=> Nicotinamide. NAD+ + Histone N6-acetyl-L-lysine + H2O <=> Nicotinamide + Histone-L-lysine + O-Acetyl-ADP-ribose + H+ (R10633, EC 2.3.1.286). Catalysed by NAD-dependent protein deacetylase/lipoamidase: cobB (L3BBH23_17100).
* NAD+ <=> Nicotinamide. NAD+ + Protein N6-acetyl-L-lysine + H2O <=> Nicotinamide + Protein lysine + O-Acetyl-ADP-ribose + H+ (R10634, EC 2.3.1.286). Catalysed by NAD-dependent protein deacetylase/lipoamidase: cobB.
* dGDP <=> dGTP. dGTP + Pyruvate <=> dGDP + Phosphoenolpyruvate (R01858, EC 2.7.1.40). Catalysed by pyruvate kinase: L3BBH23_10290, pyk.
* dGDP <=> dGMP. ATP + dGMP <=> ADP + dGDP (R02090, EC 2.7.4.8). Catalysed by guanylate kinase: gmk.
* dCDP <=> dCMP. ATP + dCMP <=> ADP + dCDP (R01665, EC 2.7.4.25). Catalysed by CMP/dCMP kinase: cmk.
* 2-Dehydro-3-deoxy-D-gluconate <=> (4S)-4,6-Dihydroxy-2,5-dioxohexanoate. 2-Dehydro-3-deoxy-D-gluconate + NAD+ <=> (4S)-4,6-Dihydroxy-2,5-dioxohexanoate + NADH + H+ (R01542, EC 1.1.1.127). Catalysed by 2-dehydro-3-deoxy-D-gluconate 5-dehydrogenase: kduD1 (L3BBH23_23420).
* O-Phospho-L-serine <=> L-Cysteine. O-Phospho-L-serine + Hydrogen sulfide <=> L-Cysteine + Orthophosphate (R07274, EC 2.5.1.47). Catalysed by cysteine synthase: cysK.
* Thymine <=> Thymidine. Thymidine + Orthophosphate <=> Thymine + 2-Deoxy-D-ribose 1-phosphate (R01570, EC 2.4.2.2). Catalysed by pyrimidine-nucleoside phosphorylase: deoA.
* Thymidine <=> dTMP. ATP + Thymidine <=> ADP + dTMP (R01567, EC 2.7.1.21). Catalysed by thymidine kinase: tdk (L3BBH23_02560).
* dTTP <=> dTMP. dTTP + H2O <=> dTMP + Diphosphate (R11323, EC 3.6.1.-). Catalysed by nucleoside triphosphate pyrophosphatase: maf.
* Thymidine <=> dTMP. dTMP + H2O <=> Thymidine + Orthophosphate (R01569, EC 3.1.3.5). Catalysed by 5'-nucleotidase: L3BBH23_14260.
* Biotin <=> Biotinyl-5'-AMP. ATP + Biotin <=> Diphosphate + Biotinyl-5'-AMP (R01074, EC 6.3.4.15). Catalysed by BirA family transcriptional regulator, biotin operon repressor / biotin---[acetyl-CoA-carboxylase] ligase: L3BBH23_21480.
* Biotinyl-5'-AMP <=> Holo-[carboxylase]. Biotinyl-5'-AMP + Apo-[carboxylase] <=> AMP + Holo-[carboxylase] (R05145, EC 6.3.4.15). Catalysed by BirA family transcriptional regulator, biotin operon repressor / biotin---[acetyl-CoA-carboxylase] ligase: L3BBH23_21480.
* Starch <=> Dextrin. Starch <=> Dextrin + Maltose (R02112, EC 3.2.1.133). Catalysed by cyclomaltodextrinase / maltogenic alpha-amylase / neopullulanase: L3BBH23_20570.
* Cyclomaltodextrin <=> Maltodextrin. Cyclomaltodextrin + H2O <=> Maltodextrin (R03122, EC 3.2.1.54). Catalysed by cyclomaltodextrinase / maltogenic alpha-amylase / neopullulanase: L3BBH23_20570.
* Maltodextrin <=> Maltose. Maltodextrin + H2O <=> Maltose (R11262, EC 3.2.1.133). Catalysed by cyclomaltodextrinase / maltogenic alpha-amylase / neopullulanase: L3BBH23_20570.
* Maltose <=> D-Glucose. Amylose + n D-Glucose <=> n Maltose (R05196, EC 2.4.1.25). Catalysed by 4-alpha-glucanotransferase: malA.
* S-Adenosyl-L-homocysteine <=> S-Inosyl-L-homocysteine. S-Adenosyl-L-homocysteine + H2O <=> S-Inosyl-L-homocysteine + Ammonia (R00193, EC 3.5.4.28). Catalysed by 5-methylthioadenosine/S-adenosylhomocysteine deaminase: L3BBH23_19970.
* Tetrahydrobiopterin <=> 7,8-Dihydrobiopterin. Tetrahydrobiopterin + NADP+ <=> 7,8-Dihydrobiopterin + NADPH + H+ (R11765, EC 1.5.1.3). Catalysed by dihydrofolate reductase: folA.
* Galactosylceramide <=> Sulfatide. Sulfatide + H2O <=> Galactosylceramide + Sulfate (R04856, EC 3.1.6.1). Catalysed by arylsulfatase: L3BBH23_22600.
* Methylamine <=> N-Methyl-L-glutamate. Methylamine + L-Glutamate <=> Ammonia + N-Methyl-L-glutamate (R01586, EC 2.1.1.21). Catalysed by methylamine---glutamate N-methyltransferase subunit C: L3BBH23_08170.
* Molybdoenzyme molybdenum cofactor <=> Cytidylyl molybdenum cofactor. Molybdoenzyme molybdenum cofactor + CTP <=> Cytidylyl molybdenum cofactor + Diphosphate (R11582, EC 2.7.7.76). Catalysed by molybdenum cofactor cytidylyltransferase: L3BBH23_10630.
* Propanoate <=> Propanoyl-CoA. Acetyl-CoA + Propanoate <=> Acetate + Propanoyl-CoA (R00928, EC 2.8.3.1). Catalysed by propionate CoA-transferase: L3BBH23_12510.
* Propanoate <=> Propanoyl phosphate. ATP + Propanoate <=> ADP + Propanoyl phosphate (R01353, EC 2.7.2.1). Catalysed by acetate kinase: ackA.
* D-Galactosamine 6-phosphate <=> D-Tagatose 6-phosphate. D-Galactosamine 6-phosphate + H2O <=> D-Tagatose 6-phosphate + Ammonia (R08365, EC 3.5.99.-). Catalysed by D-galactosamine 6-phosphate deaminase/isomerase: agaS (L3BBH23_26290).
* D-Tagatose 6-phosphate <=> D-Tagatose 1,6-bisphosphate. D-Tagatose 6-phosphate + ATP <=> D-Tagatose 1,6-bisphosphate + ADP (R03236, EC 2.7.1.11). Catalysed by 6-phosphofructokinase 1: pfkA.
